Valine, leucine and isoleucine degradation in Lacticaseibacillus rhamnosus
Subsystem of Lactobacillus rhamnosus strain 313 (Tjmoutinho/Lactobacillus), a genome-scale metabolic model of Lacticaseibacillus rhamnosus. It holds 4 reactions and 2 genes.
The model file names no subsystems; reactions are grouped by the subsystem or pathway that their identifiers have in BiGG, VMH, KEGG or MetaCyc, so a group may be only a fragment of its pathway.

reaction | equation | compartment | EC | gene rule | PMID
rxn01575_c: L-Isoleucine:2-oxoglutarate aminotransferase | 2-Oxoglutarate + L-Isoleucine <=> L-Glutamate + 3MOP | cytosol | 2.6.1.42 | 47715__SBML_DOTdSBML_DOT__peg_._2602 | -
rxn00903_c: L-Valine:2-oxoglutarate aminotransferase | 2-Oxoglutarate + L-Valine <=> L-Glutamate + 3-Methyl-2-oxobutanoate | cytosol | 2.6.1.42, 2.6.1.6 | 47715__SBML_DOTdSBML_DOT__peg_._2602 | -
rxn00806_c: L-Leucine:2-oxoglutarate aminotransferase | 2-Oxoglutarate + L-Leucine <=> L-Glutamate + 4MOP | cytosol | 2.6.1.42, 2.6.1.6, 2.6.1.67 | 47715__SBML_DOTdSBML_DOT__peg_._2602 | -
rxn00676_c: acetyl-CoA:propanoyl-CoA 2-C-acetyltransferase | Acetyl-CoA + Propionyl-CoA <=> CoA + 2-Methylacetoacetyl-CoA | cytosol | 2.3.1.16, 2.3.1.9 | 47715__SBML_DOTdSBML_DOT__peg_._2215 | -